One subsystem of AGORA2 Escherichia coli O103H25 str CVM9340, a genome-scale metabolic model of Escherichia coli O103H25 str CVM9340, version 2.01: 5 reactions and 9 genes.

1. Propanoate:CoA ligase (AMP-forming) irreversible
   ATP + proton + Propionate → Propinol adenylate + Diphosphate  (cytosol)
   Genes: BD78_RS20325 or WP_000078239.1

2. Propinol Adenylate:Coa Ligase (AMP-Forming) Ec:6.2.1.17 Ec:6.2.1.1
   Propinol adenylate + Coenzyme A ⇌ AMP + proton + Propanoyl-CoA  (cytosol)
   Genes: WP_000078239.1 or BD78_RS20325

3. ATP:(R)-Glycerate 3-Phosphotransferase Ec:2.7.1.31
   ATP + D-glycerate → 3-Phospho-D-glycerate + ADP + proton  (cytosol)
   Genes: (BD78_RS08000 or WP_001299416.1 or WP_000706355.1) or (BD78_RS07350 or BD78_RS06610 or WP_000789751.1)

4. Isocitrate:NADP+ Oxidoreductase (Decarboxylating) Ec:1.1.1.42
   Isocitrate + Nicotinamide adenine dinucleotide phosphate ⇌ oxalatosuccinate(3-) + proton + Nicotinamide adenine dinucleotide phosphate - reduced  (cytosol)
   Genes: BD78_RS00505

5. Oxalosuccinate:NADP+ Oxidoreductase (Decarboxylating) Ec:1.1.1.42
   oxalatosuccinate(3-) + proton → 2-Oxoglutarate + Carbon dioxide  (cytosol)
   Genes: BD78_RS00505

Subsystem: Unassigned